1944646.3 (emmamglass/ProbioticsAndWomensHealth): Phenylalanine metabolism
Organism: Phoenicibacter congonensis
7 reactions and 12 genes.
The model file names no subsystems; reactions are grouped by the subsystem or pathway that their identifiers have in BiGG, VMH, KEGG or MetaCyc, so a group may be only a fragment of its pathway.
Gene identifiers with a prefix, such as lagg:B0E33_10030, appear to be sequence matches in KEGG and can belong to other species.

1. N-Benzoylglycine amidohydrolase, EC 3.5.1.32
   Hippurate + H2O <=> Benzoate + Glycine  (cytosol)
   Genes: eal:EAKF1_ch1950c

2. 2-phenylacetamide amidohydrolase, EC 3.5.1.4
   2-Phenylacetamide + H2O + H+ <=> NH3 + PACT  (cytosol)
   Genes: lagg:B0E33_10030

3. Phenylacetate-Coa Ligase, EC 6.2.1.30
   ATP + CoA + PACT => PPi + AMP + 2 H+ + Phenylacetyl-CoA  (cytosol)
   Genes: ele:Elen_1578 or dwd:DSCW_47150 or ddt:AAY81_05185 or dalk:DSCA_28400 or ele:Elen_1585

4. R09840, EC 3.1.2.-
   H2O + Phenylacetyl-CoA => 2-phenylacetate + CoA + H+  (cytosol)
   Genes: aeq:AEQU_1225

5. Phenylpropanoate:NAD+ delta2-oxidoreductase, EC 1.3.1.31
   (E)-Cinnamate + NADH + H+ <=> Phenylpropanoate + NAD  (cytosol)
   Genes: acel:acsn021_18220

6. Phenylalanine Transaminase, EC 2.6.1.1, 2.6.1.5, 2.6.1.57
   L-Glutamate + Phenylpyruvate <=> 2-Oxoglutarate + L-Phenylalanine  (cytosol)
   Genes: aeq:AEQU_0387 or caer:CSV91_06650

7. D-Phenylalanine:2-oxoglutarate aminotransferase, EC 2.6.1.21
   D-Phenylalanine + 2-Oxoglutarate <=> Phenylpyruvate + D-Glutamate  (cytosol)
   Genes: lsi:HN6_01394

Genes: ele:Elen_1578, dwd:DSCW_47150, ddt:AAY81_05185, dalk:DSCA_28400, ele:Elen_1585, eal:EAKF1_ch1950c, aeq:AEQU_1225, aeq:AEQU_0387, caer:CSV91_06650, lagg:B0E33_10030, acel:acsn021_18220, lsi:HN6_01394